KBase model GCF_001281465.1: D-Glutamine and D-glutamate metabolism
Organism: Cupriavidus gilardii CR3
3 reactions and 2 genes.
The model file names no subsystems; reactions are grouped by the subsystem or pathway that their identifiers have in BiGG, VMH, KEGG or MetaCyc, so a group may be only a fragment of its pathway.

1. glutamate racemase (rxn00193_c0), EC 5.1.1.3
   L-Glutamate <-> D-Glutamate  (cytosol)
   Genes: CR3_RS09815
   KEGG R00260

2. UDP-N-acetylmuramoyl-L-alanine:D-glutamate ligase(ADP-forming) (rxn02008_c0), EC 6.3.2.9
   ATP + D-Glutamate + UDP-N-acetylmuramoyl-L-alanine -> ADP + Phosphate + H+ + UDP-N-acetylmuramoyl-L-alanyl-D-glutamate  (cytosol)
   Genes: CR3_RS12915
   KEGG R02783

3. UDP-N-acetylmuramate:L-alanine ligase (ADP-forming) (rxn02286_c0), EC 6.3.2.8
   ATP + L-Alanine + UDP-MurNAc -> ADP + Phosphate + H+ + UDP-N-acetylmuramoyl-L-alanine  (cytosol)
   KEGG R03193

Genes: CR3_RS12915, CR3_RS09815